One subsystem of SRR9222338.asm1 (Gibbons-Lab/2021_microbiome_course_data), a genome-scale metabolic model of an organism or community that the file does not name: 5 reactions and 4 genes.
The model file names no subsystems; reactions are grouped by the subsystem or pathway that their identifiers have in BiGG, VMH, KEGG or MetaCyc, so a group may be only a fragment of its pathway.

- Guanosine 3 phosphate + H2O ⇌ Guanosine + Phosphate in the cytosol. 3  nucleotidase  guanosine 3  phosphate (EC 3.1.3.6), encoded by k79_610_17.
- ATP + Deoxycytidine → ADP + DCMP + H+ in the cytosol. Deoxycytidine kinase (EC 2.7.1.145, 2.7.1.213, 2.7.1.74), encoded by k79_111_207.
- ATP + N2-Formyl-N1-(5-phospho-D-ribosyl)glycinamide + L-Glutamine + H2O → ADP + 2-(Formamido)-N1-(5-phospho-D-ribosyl)acetamidine + L-Glutamate + 2 H+ + Phosphate in the cytosol. Phosphoribosylformylglycinamidine synthase (EC 6.3.5.3), encoded by k79_111_104.
- ATP + 2-(Formamido)-N1-(5-phospho-D-ribosyl)acetamidine → ADP + 5-amino-1-(5-phospho-D-ribosyl)imidazole + H+ + Phosphate in the cytosol. Phosphoribosylaminoimidazole synthetase (EC 6.3.3.1), encoded by k79_578_1.
- 2 H2O + O2 + Urate → Allantoin + CO2 + Hydrogen peroxide in the cytosol. Uricase (EC 1.7.3.3), no gene assigned.

Subsystem: Nucleotides and nucleic acids